1235829.3 (emmamglass/Bacterial_Pathogens_GENRE_Database): Alanine, aspartate and glutamate metabolism
Organism: Streptococcus pyogenes A20
12 reactions and 15 genes.
The model file names no subsystems; reactions are grouped by the subsystem or pathway that their identifiers have in BiGG, VMH, KEGG or MetaCyc, so a group may be only a fragment of its pathway.
The model names genes by KEGG entries, such as spy:SPy_1779. These are probably homologs, not this organism's own genes.

1. ALT, EC 2.6.1.2
   2-Oxoglutarate + L-Alanine <=> Pyruvate + L-Glutamate  (cytosol)
   Genes: spy:SPy_1779

2. Glucosamine--Fructose-6-Phosphate Aminotransferase (Isomerizing), EC 2.6.1.16
   L-Glutamine + D-fructose-6-phosphate <=> L-Glutamate + D-Glucosamine phosphate  (cytosol)
   Genes: spz:M5005_Spy0986 or mas:Mahau_0167

3. Glutamate-Ammonia Ligase, EC 6.3.1.2
   ATP + NH3 + L-Glutamate => ADP + Phosphate + L-Glutamine + H+  (cytosol)
   Genes: spy:SPy_1877

4. GLUN, EC 3.5.1.2, 3.5.1.38, 6.3.5.4
   H2O + L-Glutamine => NH3 + L-Glutamate  (cytosol)
   Genes: spy:SPy_0833 or spy:SPy_0835 or ctc:CTC_01706 or haxi:HAALTHF_04080n

5. (S)-1-Pyrroline-5-Carboxylate:Nadp+ Oxidoreductase, EC 1.5.1.12
   2 H2O + NADP + 1-Pyrroline-5-carboxylate <=> NADPH + L-Glutamate + H+  (cytosol)

6. Succinate-Semialdehyde Dehydrogenase (Nad(P)+), EC 1.2.1.16, 1.2.1.79
   4-Oxobutanoate + H2O + NADP <=> Succinate + NADPH + 2 H+  (cytosol)
   Genes: spy:SPy_1067

7. Succinate-semialdehyde dehydrogenase, EC 1.2.1.16, 1.2.1.24
   H2O + NAD + 4-Oxobutanoate <=> NADH + Succinate + 2 H+  (cytosol)
   Genes: spy:SPy_1067

8. 2-(Nomega-L-arginino)succinate arginine-lyase (fumarate-forming), EC 4.3.2.1
   L-Argininosuccinate <=> L-Arginine + Fumarate  (cytosol)
   Genes: rsq:Rsph17025_3642

9. L-Aspartate ammonia-lyase, EC 3.5.1.38, 4.3.1.1
   L-Aspartate <=> Fumarate + NH3  (cytosol)
   Genes: nev:NTE_00759

10. L-Aspartate:ammonia ligase (AMP-forming), EC 6.3.1.1, 6.3.5.4
   NH3 + L-Aspartate + ATP => L-Asparagine + PPi + AMP + 2 H+  (cytosol)
   Genes: spy:SPy_1539

11. ASNN, EC 3.5.1.1, 3.5.1.38
   H2O + L-Asparagine => NH3 + L-Aspartate  (cytosol)
   Genes: lec:LGMK_02530 or spz:M5005_Spy1516

12. L-Asparagine:2-oxo-acid aminotransferase, EC 2.6.1.14
   2-Oxo acid + L-Asparagine <=> 2-Oxosuccinamate + L-Amino acid  (cytosol)
   Genes: spy:SPy_0650

Genes: spy:SPy_1539, spy:SPy_1779, spy:SPy_1067, spy:SPy_0833, spy:SPy_0835, ctc:CTC_01706, haxi:HAALTHF_04080n, nev:NTE_00759, lec:LGMK_02530, spz:M5005_Spy1516, spy:SPy_0650, spz:M5005_Spy0986, mas:Mahau_0167, rsq:Rsph17025_3642, spy:SPy_1877